Lipopolysaccharide Biosynthesis / Recycling in Brumicola nitratireducens FR1064
Subsystem of KBase model GCF_000226565.1, a genome-scale metabolic model of Brumicola nitratireducens FR1064. It holds 10 reactions.
The model file names no subsystems; reactions are grouped by the subsystem or pathway that their identifiers have in BiGG, VMH, KEGG or MetaCyc, so a group may be only a fragment of its pathway.

reaction | equation | compartment | EC | gene rule | PMID
LPS heptose kinase I (LPS core synthesis) | ATP + heptosyl-heptosyl-kdo2-lipidA -> ADP + 4 H+ + phospho-heptosyl-heptosyl-kdo2-lipidA | cytosol | - | - | -
heptosyltransferase III (LPS core synthesis) | ADP-L-glycero-D-manno-heptose + phospho-heptosyl-heptosyl-kdo2-lipidA -> ADP + heptosyl-phospho-heptosyl-heptosyl-kdo2-lipidA | cytosol | - | - | -
LPS heptose kinase II (LPS core synthesis) | ATP + heptosyl-phospho-heptosyl-heptosyl-kdo2-lipidA -> ADP + H+ + phospho-heptosyl-phospho-heptosyl-heptosyl-kdo2-lipidA | cytosol | - | - | -
3-deoxy-D-manno-octulosonic acid transferase III (LPS core biosynthesis) | CMP-KDO + phospho-heptosyl-phospho-heptosyl-heptosyl-kdo2-lipidA -> CMP + H+ + kdo-phospho-heptosyl-phospho-heptosyl-heptosyl-kdo2-lipidA | cytosol | - | - | -
rhamnosyltransferase I (LPS core biosynthesis) | 4 H+ + dTDP-rhamnose + kdo-phospho-heptosyl-phospho-heptosyl-heptosyl-kdo2-lipidA -> dTDP + inner core oligosaccharide lipid A | cytosol | - | - | -
glucosyltransferase I (LPS core synthesis) | UDP-glucose + inner core oligosaccharide lipid A -> UDP + 4 H+ + glucosyl-inner core oligosaccharide lipid A | cytosol | - | - | -
galactosyltransferase I (LPS core synthesis) | UDP-glucose + glucosyl-inner core oligosaccharide lipid A -> UDP + galactosyl-glucosyl-inner core oligosaccharide lipid A | cytosol | - | - | -
glucosyltransferase II (LPS core synthesis) | UDP-glucose + galactosyl-glucosyl-inner core oligosaccharide lipid A -> UDP + glucosyl-galactosyl-glucosyl-inner core oligosaccharide lipid A | cytosol | - | - | -
glucosyltransferase III (LPS core synthesis) | UDP-glucose + glucosyl-galactosyl-glucosyl-inner core oligosaccharide lipid A -> UDP + glucosyl-glucosyl-galactosyl-glucosyl-inner core oligosaccharide lipid A | cytosol | - | - | -
heptosyltransferase IV (LPS core synthesis) | ADP-L-glycero-D-manno-heptose + glucosyl-glucosyl-galactosyl-glucosyl-inner core oligosaccharide lipid A -> ADP + core oligosaccharide lipid A | cytosol | - | - | -